formaldehyde assimilation I (serine pathway) in an organism or community that the file does not name
Subsystem of MGYG000316747.gff (ParkinsonLab/ChickenGIT_modeling), a genome-scale metabolic model of an organism or community that the file does not name. It holds 3 reactions and 2 genes.

1. 2-Phospho-D-glycerate 2,3-phosphomutase, EC 5.4.2.12
   2-Phospho-D-glycerate <=> 3-Phosphoglycerate  (cytosol)
   Genes: MGYG000316747_15_5548_7095

2. 5,10-Methylenetetrahydrofolate:glycine hydroxymethyltransferase, EC 2.1.2.1
   H2O + Glycine + 5-10-Methylenetetrahydrofolate <=> L-Serine + Tetrahydrofolate  (cytosol)
   Genes: MGYG000316747_35_2495_3721

3. 5,10-methylenetetrahydromethanopterin:glycine hydroxymethyltransferase, EC 2.1.2.1
   L-Serine + H4MPT => H2O + Glycine + 5,10-Methylenetetrahydromethanopterin  (cytosol)
   Genes: MGYG000316747_35_2495_3721 Closed in the default model.